Geraniol degradation in Limosilactobacillus reuteri
Subsystem of Lactobacillus reuteri strain 484_32 (Tjmoutinho/Lactobacillus), a genome-scale metabolic model of Limosilactobacillus reuteri. It holds 4 reactions and 3 genes.
The model file names no subsystems; reactions are grouped by the subsystem or pathway that their identifiers have in BiGG, VMH, KEGG or MetaCyc, so a group may be only a fragment of its pathway.

1. rxn07875 (rxn07875_c), EC 1.2.1.-, 1.2.1.86
   H2O + NAD + Geranial <-> NADH + 2 H+ + Geranic acid  (cytosol)
   Genes: 1598_._176_._peg_._142 or 1598_._176_._peg_._2033

2. rxn07876 (rxn07876_c), EC 1.2.1.-
   H2O + NAD + (R)-(+)-Citronellal <-> NADH + 2 H+ + Citronellate  (cytosol)
   Genes: 1598_._176_._peg_._142 or 1598_._176_._peg_._2033

3. rxn07885 (rxn07885_c), EC 1.2.1.-
   H2O + NAD + (S)-(-)-Citronellal <-> NADH + 2 H+ + Citronellate  (cytosol)
   Genes: 1598_._176_._peg_._142 or 1598_._176_._peg_._2033

4. 3-hydroxy-5-methylhex-4-enoyl-CoA:NAD+ oxidoreductase (rxn07883_c), EC 1.1.1.35
   NAD + 3-Hydroxy-5-methylhex-4-enoyl-CoA <-> NADH + H+ + 5-Methyl-3-oxo-4-hexenoyl-CoA  (cytosol)
   Genes: 1598_._176_._peg_._2674

Genes: 1598_._176_._peg_._142, 1598_._176_._peg_._2033, 1598_._176_._peg_._2674